# Cardiolipin Biosynthesis CL(11:0/a-15:0/i-16:0/23:0) (SMP0260709)

Organism: Mus musculus
Category: Metabolite Pathway / Metabolic

## Description
Cardiolipin (CL) is an important component of the inner mitochondrial membrane where it constitutes about 20% of the total lipid composition. It is essential for the optimal function of numerous enzymes that are involved in mitochondrial energy metabolism (Wikipedia). Cardiolipin biosynthesis occurs mainly in the mitochondria, but there also exists an alternative synthesis route for CDP-diacylglycerol that takes place in the endoplasmic reticulum. This second route may supplement this pathway. All membrane-localized enzymes are coloured dark green in the image. First, dihydroxyacetone phosphate (or glycerone phosphate) from glycolysis is used by the cytosolic enzyme glycerol-3-phosphate dehydrogenase [NAD(+)] to synthesize sn-glycerol 3-phosphate. Second, the mitochondrial outer membrane enzyme glycerol-3-phosphate acyltransferase esterifies an acyl-group to the sn-1 position of sn-glycerol 3-phosphate to form 1-acyl-sn-glycerol 3-phosphate (lysophosphatidic acid or LPA). Third, the enzyme 1-acyl-sn-glycerol-3-phosphate acyltransferase converts LPA into phosphatidic acid (PA or 1,2-diacyl-sn-glycerol 3-phosphate) by esterifying an acyl-group to the sn-2 position of the glycerol backbone. PA is then transferred to the inner mitochondrial membrane to continue cardiolipin synthesis. Fourth, magnesium-dependent phosphatidate cytidylyltransferase catalyzes the conversion of PA into CDP-diacylglycerol. Fifth, CDP-diacylglycerol--glycerol-3-phosphate 3-phosphatidyltransferase synthesizes phosphatidylglycerophosphate (PGP). Sixth, phosphatidylglycerophosphatase and protein-tyrosine phosphatase dephosphorylates PGP to form phosphatidylglycerol (PG). Last, cardiolipin synthase catalyzes the synthesis of cardiolipin by transferring a phosphatidyl group from a second CDP-diacylglycerol to PG. It requires a divalent metal cation cofactor.

## References
PMID 3027100, PMID 3755721, PMID 3015943, PMID 1721057, PMID 16682971, PMID 16141072